heterolactic fermentation in an organism or community that the file does not name
Subsystem of SRR22360833_bin.12 (ParkinsonLab/Chicken_microbiome), a genome-scale metabolic model of an organism or community that the file does not name. It holds 29 reactions and 4 genes.

- H+ + ADP + Phosphoenolpyruvate -> ATP + Pyruvate in the cytosol. ATP:pyruvate 2-O-phosphotransferase (EC 2.7.1.40), encoded by k141_74653_1830_106.
- H+ + Phosphoenolpyruvate + GDP -> Pyruvate + GTP in the cytosol. GTP:pyruvate 2-O-phosphotransferase (EC 2.7.1.40), encoded by k141_74653_1830_106.
- H+ + Phosphoenolpyruvate + CDP -> Pyruvate + CTP in the cytosol. CTP:pyruvate 2-O-phosphotransferase (EC 2.7.1.40), encoded by k141_74653_1830_106.
- H+ + Phosphoenolpyruvate + UDP -> Pyruvate + UTP in the cytosol. UTP:pyruvate 2-O-phosphotransferase (EC 2.7.1.40), encoded by k141_74653_1830_106.
- H+ + Phosphoenolpyruvate + IDP -> Pyruvate + ITP in the cytosol. ITP:pyruvate 2-O-phosphotransferase (EC 2.7.1.40), encoded by k141_74653_1830_106.
- NAD + Ethanol <-> H+ + NADH + Acetaldehyde in the cytosol. Ethanol:NAD+ oxidoreductase (EC 1.1.1.1), encoded by k141_72494_15860_14844.
- D-glucose-6-phosphate <-> D-fructose-6-phosphate in the cytosol. D-glucose-6-phosphate aldose-ketose-isomerase (EC 5.3.1.9), encoded by k141_96430_11831_10689.
- beta-D-Glucose 6-phosphate <-> D-fructose-6-phosphate in the cytosol. beta-D-Glucose 6-phosphate ketol-isomerase (EC 5.3.1.9), encoded by k141_96430_11831_10689.
- NAD + Glycerol <-> H+ + NADH + D-Glyceraldehyde in the cytosol. Glycerol:NAD+ oxidoreductase (EC 1.1.1.21, 1.1.1.139), encoded by k141_166731_14688_15521 or k141_72494_15860_14844.
- H+ + Phosphoenolpyruvate + dADP -> Pyruvate + dATP in the cytosol. dATP:pyruvate 2-O-phosphotransferase (EC 2.7.1.40), encoded by k141_74653_1830_106.
- H+ + Phosphoenolpyruvate + dGDP -> Pyruvate + dGTP in the cytosol. dGTP:pyruvate 2-O-phosphotransferase (EC 2.7.1.40), encoded by k141_74653_1830_106.
- NAD + Retinol <-> H+ + NADH + Retinal in the cytosol. Retinol:NAD+ oxidoreductase (EC 1.1.1.1), encoded by k141_72494_15860_14844.
- H+ + Phosphoenolpyruvate + NDP -> Pyruvate + NTP in the cytosol. NTP:pyruvate O2-phosphotransferase (EC 2.7.1.40), encoded by k141_74653_1830_106.
- H+ + NADH + Propanal <-> NAD + Optal in the cytosol. Propane-1,3-diol:NAD+ 1-oxidoreductase (EC 1.1.1.1), encoded by k141_72494_15860_14844.
- NAD + 2-phenylethanol <-> H+ + NADH + alpha-Tolualdehyde in the cytosol. Phenylethylalcohol:NAD+ oxidoreductase (EC 1.1.1.1), encoded by k141_72494_15860_14844.
- D-glucose-6-phosphate <-> beta-D-Glucose 6-phosphate in the cytosol. alpha-D-Glucose 6-phosphate ketol-isomerase (EC 5.3.1.9), encoded by k141_96430_11831_10689.
- NAD + Tyrosol <-> H+ + NADH + 4-Hydroxyphenylacetaldehyde in the cytosol. 4-Hydroxyphenylethanol:NAD+ oxidoreductase (EC 1.1.1.1), encoded by k141_72494_15860_14844.
- NAD + 5beta-Cholestane-3alpha,7alpha,26-triol <-> H+ + NADH + 3alpha,7alpha-Dihydroxy-5beta-cholestan-26-al in the cytosol. rxn03282 (EC 1.1.1.1), encoded by k141_72494_15860_14844.
- NAD + 3,4-Dihydroxyphenylethyleneglycol <-> H+ + NADH + 3,4-Dihydroxymandelaldehyde in the cytosol. 3,4-Dihydroxyphenylethyleneglycol:NAD+ oxidoreductase (EC 1.1.1.1), encoded by k141_72494_15860_14844.
- NAD + Isoamyl alcohol <-> H+ + NADH + 3-Methylbutanal in the cytosol. 3-Methylbutanol:NAD(P) oxidoreductase (EC 1.1.1.1), encoded by k141_72494_15860_14844.
- NAD + 1-Naphthalenemethanol <-> H+ + NADH + 1-Naphthaldehyde in the cytosol. 1-hydroxymethylnaphthalene:NAD+ oxidoreductase (EC 1.1.1.1), encoded by k141_72494_15860_14844.
- NAD + (2-Naphthyl)methanol <-> H+ + NADH + 2-Naphthaldehyde in the cytosol. (2-naphthyl)methanol:NAD+ oxidoreductase (EC 1.1.1.1), encoded by k141_72494_15860_14844.
- H+ + NADH + Chloral hydrate -> H2O + NAD + Trichloroethanol in the cytosol. Trichloroethanol:NAD+ oxidoreductase (EC 1.1.1.1), encoded by k141_72494_15860_14844.
- H+ + NADH + Aldophosphamide <-> NAD + Alcophosphamide in the cytosol. alcophosphamide:NAD+ oxidoreductase (EC 1.1.1.1), encoded by k141_72494_15860_14844.
- NAD + 2-Phenyl-1,3-propanediol monocarbamate <-> H+ + NADH + 3-Carbamoyl-2-phenylpropionaldehyde in the cytosol. 2-phenyl-1,3-propanediol monocarbamate:NAD+ oxidoreductase (EC 1.1.1.1), encoded by k141_72494_15860_14844.
- NAD + 4-Hydroxy-5-phenyltetrahydro-1,3-oxazin-2-one <-> H+ + NADH + 5-Phenyl-1,3-oxazinane-2,4-dione in the cytosol. 4-hydroxy-5-phenyltetrahydro-1,3-oxazin-2-one:NAD+ oxidoreductase (EC 1.1.1.1), encoded by k141_72494_15860_14844.
- NAD + trans-3-Chloro-2-propene-1-ol <-> H+ + NADH + 3-Chloroallyl aldehyde in the cytosol. trans-3-Chloro-2-propene-1-ol:NAD+ oxidoreductase (EC 1.1.1.1), encoded by k141_72494_15860_14844.
- NAD + cis-3-Chloro-2-propene-1-ol <-> H+ + NADH + cis-3-Chloroallyl aldehyde in the cytosol. cis-3-Chloro-2-propene-1-ol:NAD+ oxidoreductase (EC 1.1.1.1), encoded by k141_72494_15860_14844.
- 6-O-phosphonato-alpha-D-glucopyranose <-> 6-O-phosphonato-beta-D-fructofuranose in the cytosol. alpha-D-Glucose 6-phosphate ketol-isomerase (EC 5.3.1.9), encoded by k141_96430_11831_10689.

Genes: k141_74653_1830_106, k141_72494_15860_14844, k141_96430_11831_10689, k141_166731_14688_15521